Clostridium ljungdahlii DSM 13528 (matthiaskoenig/cy3sbml): Pyrimidine metabolism
Organism: Clostridium ljungdahlii DSM 13528
13 reactions and 15 genes.

1. Aspartate carbamoyltransferase (ASPCT), EC 2.1.3.2
   L-Aspartate + Carbamoyl phosphate => N-Carbamoyl-L-aspartate + H+ + Phosphate  (cytosol)
   Genes: CLJU_RS17595 and CLJU_RS17590

2. Dihydroorotase (DHORTS), EC 3.5.2.3
   (S)-Dihydroorotate + H2O <=> N-Carbamoyl-L-aspartate + H+  (cytosol)
   Genes: CLJU_RS18360

3. Cytosine deaminase (CSND), EC 3.5.4.1
   Cytosine + H2O + H+ => Ammonium + Uracil  (cytosol)
   Genes: CLJU_RS09420

4. Dihydrouracil dehydrogenase (NADP) (DURAD), EC 1.3.1.2
   5,6-dihydrouracil + Nicotinamide adenine dinucleotide phosphate <=> H+ + Nicotinamide adenine dinucleotide phosphate - reduced + Uracil  (cytosol)
   Genes: CLJU_RS17650

5. DCMP deaminase (DCMPDA), EC 3.5.4.12
   DCMP + H2O + H+ => DUMP + Ammonium  (cytosol)
   Genes: CLJU_RS01140

6. Uridylate kinase (dUMP) (URIDK2r), EC 2.7.4.13, 2.7.4.4, 2.7.4.9
   ATP + DUMP <=> ADP + DUDP  (cytosol)
   Genes: pyrH [CLJU_RS06400]

7. Dihydroorotic acid (menaquinone-8) (DHORD5)
   (S)-Dihydroorotate + Menaquinone 8 => Menaquinol 8 + Orotate  (cytosol)
   Genes: CLJU_RS17575 and CLJU_RS17580

8. Orotate phosphoribosyltransferase (ORPT), EC 2.4.2.10
   Orotidine 5'-phosphate + Diphosphate <=> Orotate + 5-Phospho-alpha-D-ribose 1-diphosphate  (cytosol)
   Genes: CLJU_RS17570

9. DUTP diphosphatase (DUTPDP), EC 3.6.1.-, 3.6.1.23, 3.6.1.9
   DUTP + H2O => DUMP + H+ + Diphosphate  (cytosol)
   Genes: CLJU_RS04975

10. Orotidine-5'-phosphate decarboxylase (OMPDC), EC 4.1.1.23
   H+ + Orotidine 5'-phosphate => CO2 + UMP  (cytosol)
   Genes: CLJU_RS17585

11. UMP kinase (UMPK), EC 2.7.4.14, 2.7.4.22, 2.7.4.4
   ATP + UMP <=> ADP + UDP  (cytosol)
   Genes: pyrH [CLJU_RS06400]

12. Pyrimidine-nucleoside phosphorylase (cytosine) (PYNP1), EC 2.4.2.2
   Cytosine + Alpha-D-Ribose 1-phosphate => Cytidine + Phosphate  (cytosol)
   Genes: deoA [CLJU_RS08925]

13. Thioredoxin reductase (NADPH) (TRDR), EC 1.6.4.5, 1.8.1.9
   H+ + Nicotinamide adenine dinucleotide phosphate - reduced + Oxidized thioredoxin => Nicotinamide adenine dinucleotide phosphate + Reduced thioredoxin  (cytosol)
   Genes: CLJU_RS13735 or CLJU_RS19940

Genes: CLJU_RS17595, CLJU_RS17590, CLJU_RS09420, CLJU_RS01140, CLJU_RS17575, CLJU_RS17580, CLJU_RS18360, CLJU_RS17650, CLJU_RS04975, CLJU_RS17585, CLJU_RS17570, deoA, CLJU_RS13735, CLJU_RS19940, pyrH